One subsystem of Homo sapiens (RyanYip-Kat/scCompass), a genome-scale metabolic model of Homo sapiens: 11 reactions and 17 genes.

1. 2 HydroxybutyrateNAD oxidoreductase, EC 1.1.1.27
   2 Hydroxybutyrate + NAD+ <=> 2-Oxobutanoate + H+ + NADH  (cytosol)
   Genes: UEVLD or LDHAL6B or LDHAL6A or LDHC or LDHA or LDHB or (LDHB and LDHA) or LDHC

2. 3-hydroxypropionate dehydrogenase, EC 1.1.1.59
   3-Hydroxypropanoate + NAD+ <=> H+ + Malonate semialdehyde + NADH  (cytosol)

3. Acetoacetyl-CoA:acetate CoA-transferase, EC 6.2.1.16
   Acetoacetate + ATP + CoA <=> Acetoacetyl-CoA + AMP + Diphosphate  (cytosol)
   Genes: AACS

4. Acetate-CoA ligase (ADP-forming), EC 6.2.1.13
   ATP + CoA + Propionate (n-C3:0) => ADP + Phosphate + Propanoyl-CoA  (cytosol)
   Genes: ACSS2 or ACSS2

5. 2-methylcitrate synthase, EC 2.3.3.5
   H2O + Oxaloacetate + Propanoyl-CoA => 2-Methylcitrate + CoA + H+  (cytosol)

6. Acetate-CoA ligase (AMP-forming), EC 6.2.1.17
   ATP + CoA + Propionate (n-C3:0) => AMP + Propanoyl-CoA + Diphosphate  (mitochondria)
   Genes: ACSS1

7. Propanoyl-CoA:(acceptor) 2,3-oxidoreductase, EC 1.3.8.7
   FAD + Propanoyl-CoA => FADH2 + Prpncoa m  (mitochondria)
   Genes: ACADM or ACADS or ACAD8 or ACAD10 or ACADSB or ACAD11 or ACAD9

8. Acetyl-CoA synthase (propionate), EC 6.2.1.17
   ATP + CoA + Propionate (n-C3:0) => AMP + Propanoyl-CoA + Diphosphate  (cytosol)
   Genes: AACS or ACSS2 or ACSS2

9. Acetoacetate decarboxylation (irreversible), mitochondrial, EC 4.1.1.4
   Acetoacetate + H+ => Acetone + CO2  (mitochondria)

10. 2-methylisocitrate dehydratase, EC 4.2.1.99
   Cis-2-Methylaconitate + H2O <=> Methylisocitrate  (cytosol)

11. Methylmalonate-semialdehyde dehydrogenase (acylating), EC 1.2.1, 1.2.1.18, 1.2.1.27
   CoA + Malonate semialdehyde + NAD+ => Acetyl-CoA + CO2 + NADH  (mitochondria)
   Genes: ALDH6A1

Subsystem: Propanoate Metabolism